AGORA2 Lactobacillus paracasei UW1: NAD metabolism
Organism: Lactobacillus paracasei UW1
13 reactions and 17 genes.
Reactions are grouped by the subsystem they have in other AGORA2 strains.

- ATP + Nicotinamide adenine dinucleotide -> ADP + proton + Nicotinamide adenine dinucleotide phosphate in the cytoplasm. NAD Kinase (EC 2.7.1.23), encoded by LCAUW1_RS09210 or WP_004469358.1.
- dTTP + Nicotinamide adenine dinucleotide -> dTDP + proton + Nicotinamide adenine dinucleotide phosphate in the cytoplasm. NAD kinase (dTTP) (EC 2.7.1.23), encoded by LCAUW1_RS09210 or WP_004469358.1.
- ATP + proton + NMN -> Nicotinamide adenine dinucleotide + Diphosphate in the cytoplasm. nicotinamide-nucleotide adenylyltransferase (EC 2.7.7.1, 2.7.7.18), encoded by LCAUW1_RS05515.
- ADP + proton + NMN -> ATP + N-Ribosylnicotinamide in the cytoplasm. NMN phosphatase (EC 3.1.3.2), encoded by LCAUW1_RS06130.
- hydrogenphosphate + N-Ribosylnicotinamide <-> proton + Nicotinamide + alpha-D-Ribose 1-phosphate in the cytoplasm. Purine-Nucleoside Phosphorylase (EC 2.4.2.-, 2.4.2.1), encoded by LCAUW1_RS11715 or WP_003563103.1.
- Water + Nicotinamide -> Nicotinate + Ammonium in the cytoplasm. nicotinamidase (EC 3.5.1.19), encoded by WP_003599198.1 or LCAUW1_RS04640.
- proton + Nicotinate + 5-Phospho-alpha-D-ribose 1-diphosphate -> Nicotinate D-ribonucleotide + Diphosphate in the cytoplasm. NAPRTase (EC 2.4.2.11), encoded by WP_003660548.1 or LCAUW1_RS04635 or LCAUW1_RS04985 or WP_003599199.1.
- ATP + proton + Nicotinate D-ribonucleotide -> Deamino-NAD+ + Diphosphate in the cytoplasm. Nicotinate-Nucleotide Adenylyltransferase (EC 2.7.7.1, 2.7.7.18), encoded by 1051660.3.1736_4.peg.
- ATP + Deamino-NAD+ + Ammonium -> AMP + proton + Nicotinamide adenine dinucleotide + Diphosphate in the cytoplasm. NAD synthase (nh3) (EC 6.3.1.5, 6.3.5.1), encoded by 1051660.3.1851.peg.
- ATP + Deamino-NAD+ + L-glutamine + Water -> AMP + L-glutamate + proton + Nicotinamide adenine dinucleotide + Diphosphate in the cytoplasm. NAD Synthase (Glutamine-Hydrolysing) (EC 6.3.5.1), encoded by WP_003594884.1.
- 5,6-Dimethylbenzimidazole + Nicotinate D-ribonucleotide -> N1-(5-Phospho-alpha-D-ribosyl)-5,6-dimethylbenzimidazole + proton + Nicotinate in the cytoplasm. Nicotinate-nucleotide dimethylbenzimidazole phosphoribosyltransferase (EC 2.4.2.21), no gene assigned.
- proton + Nicotinate + alpha-D-Ribose 1-phosphate <-> Nicotinate D-ribonucleoside + hydrogenphosphate in the cytoplasm. nucleotide phosphatase (EC 2.4.2.1), encoded by LCAUW1_RS11715 or WP_003563103.1.
- Hydrogen peroxide + proton + Nicotinamide adenine dinucleotide - reduced -> 2 Water + Nicotinamide adenine dinucleotide in the cytoplasm. NADH peroxidase, encoded by WP_003600915.1 or WP_003597393.1 or WP_003600915.1 or WP_003597393.1.